Glycine, serine and threonine metabolism in Toxoplasma gondii ME49
Subsystem of model_Tgondii (BioSystemsUM/merlinv4_paper), a genome-scale metabolic model of Toxoplasma gondii ME49. It holds 22 reactions and 24 genes.

1. 2-Phospho-D-glycerate <=> 3-Phospho-D-glycerate, EC 5.4.2.12, 5.4.2.11
   2-Phospho-D-glycerate <-> 3-Phospho-D-glycerate  (inside)
   Genes: PGMII

2. 3-Phospho-D-glycerate + NAD+ <=> 3-Phosphonooxypyruvate + NADH + H+, EC 1.1.1.95
   NAD+ + 3-Phospho-D-glycerate <-> 3-Phosphonooxypyruvate + H+ + NADH  (inside)
   Genes: TGME49_239820

3. O-Phospho-L-serine + 2-Oxoglutarate <=> 3-Phosphonooxypyruvate + L-Glutamate, EC 2.6.1.52
   O-Phospho-L-serine + 2-Oxoglutarate <-> 3-Phosphonooxypyruvate + L-Glutamate  (inside)
   Genes: TGME49_218780

4. Glycine + 2-Oxoglutarate <=> Glyoxylate + L-Glutamate, EC 2.6.1.44, 2.6.1.4
   Glycine + 2-Oxoglutarate <-> L-Glutamate + Glyoxylate  (inside)
   Genes: TGME49_264030

5. Choline + NAD+ <=> Betaine aldehyde + NADH + H+, EC 1.1.1.1
   Choline + NAD+ <-> H+ + Betaine aldehyde + NADH  (inside)
   Genes: TGME49_311780

6. Choline + NADP+ <=> Betaine aldehyde + NADPH + H+, EC 1.1.1.1
   Choline + NADP+ <-> H+ + Betaine aldehyde + NADPH  (inside)
   Genes: TGME49_311780

7. Succinyl-CoA + Glycine <=> 5-Aminolevulinate + CoA + CO2, EC 2.3.1.37
   Glycine + Succinyl-CoA <-> 5-Aminolevulinate + CO2 + CoA  (inside)
   Genes: TGME49_258690

8. Aminoacetone + CO2 <=> L-2-Amino-3-oxobutanoic acid, EC 1.1.1.381
   Aminoacetone + CO2 <-> L-2-Amino-3-oxobutanoic acid  (inside)

9. ATP + L-Homoserine <=> ADP + O-Phospho-L-homoserine, EC 2.7.1.39
   ATP + L-Homoserine <-> ADP + O-Phospho-L-homoserine  (inside)
   Genes: TGME49_216640

10. O-Phospho-L-homoserine + H2O <=> L-Threonine + Orthophosphate, EC 4.2.3.1
   H2O + O-Phospho-L-homoserine <-> L-Threonine + Orthophosphate  (inside)
   Genes: TGME49_220840

11. L-Aspartate 4-semialdehyde + Orthophosphate + NADP+ <=> 4-Phospho-L-aspartate + NADPH + H+, EC 1.2.1.11
   NADP+ + L-Aspartate 4-semialdehyde + Orthophosphate <-> H+ + 4-Phospho-L-aspartate + NADPH  (inside)
   Genes: TGME49_205420

12. ATP + L-Aspartate <=> ADP + 4-Phospho-L-aspartate, EC 2.7.2.4
   L-Aspartate + ATP <-> ADP + 4-Phospho-L-aspartate  (inside)
   Genes: TGME49_227090

13. D-Glycerate + NAD+ <=> Hydroxypyruvate + NADH + H+, EC 1.1.1.81, 1.1.1.29, 1.1.1.26
   D-Glycerate + NAD+ <-> H+ + NADH + Hydroxypyruvate  (inside)
   Genes: TGME49_214760

14. O-Phospho-L-serine + H2O <=> L-Serine + Orthophosphate, EC 3.1.3.3
   H2O + O-Phospho-L-serine <-> L-Serine + Orthophosphate  (inside)
   Genes: TGME49_222900

15. L-Serine + Hydrogen sulfide <=> L-Cysteine + H2O, EC 4.2.1.22
   Hydrogen sulfide + L-Serine <-> H2O + L-Cysteine  (inside)
   Genes: TGME49_325200 or TGME49_259180

16. L-Cystathionine + H2O <=> L-Cysteine + Ammonia + 2-Oxobutanoate, EC 4.4.1.1
   H2O + L-Cystathionine <-> 2-Oxobutanoate + Ammonia + L-Cysteine  (inside)
   Genes: TGME49_312930

17. CDP-diacylglycerol + L-Serine <=> CMP + Phosphatidylserine, EC 2.7.8.8
   L-Serine + CDP-diacylglycerol <-> CMP + Phosphatidylserine  (inside)
   Genes: TGME49_273540

18. 5,10-Methylenetetrahydrofolate + Glycine + H2O <=> Tetrahydrofolate + L-Serine, EC 2.1.2.1
   Glycine + H2O + 5,10-Methylenetetrahydrofolate <-> L-Serine + Tetrahydrofolate  (inside)
   Genes: TGME49_234190

19. L-Serine + L-Homocysteine <=> L-Cystathionine + H2O, EC 4.2.1.22
   L-Serine + L-Homocysteine <-> H2O + L-Cystathionine  (inside)
   Genes: TGME49_259180 or TGME49_278910

20. [Protein]-S8-aminomethyldihydrolipoyllysine + Tetrahydrofolate <=> Dihydrolipoylprotein + 5,10-Methylenetetrahydrofolate + Ammonia, EC 2.1.2.10
   [Protein]-S8-aminomethyldihydrolipoyllysine + Tetrahydrofolate <-> Ammonia + Dihydrolipoylprotein + 5,10-Methylenetetrahydrofolate  (inside)
   Genes: TGME49_237470 or TGME49_283820

21. Dihydrolipoylprotein + NAD+ <=> Lipoylprotein + NADH + H+, EC 1.8.1.4
   Dihydrolipoylprotein + NAD+ <-> H+ + NADH + Lipoylprotein  (inside)
   Genes: PDHE3II or TGME49_201900 or PDHE3I

22. Aminoacetone + H2O + Oxygen <=> Methylglyoxal + Ammonia + Hydrogen peroxide, EC 1.4.3.4, 1.4.3.21
   H2O + Oxygen + Aminoacetone <-> Ammonia + Methylglyoxal + Hydrogen peroxide  (inside)
   Genes: LSD1

Genes: PGMII, TGME49_311780, TGME49_258690, TGME49_325200, TGME49_259180, TGME49_216640, TGME49_237470, TGME49_283820, PDHE3II, TGME49_201900, PDHE3I, TGME49_239820, TGME49_273540, TGME49_205420, TGME49_214760, TGME49_264030, TGME49_234190, TGME49_220840, TGME49_312930, TGME49_218780, TGME49_227090, TGME49_222900, TGME49_278910, LSD1